Cofactor and Prosthetic Group Biosynthesis in an organism or community that the file does not name
Subsystem of E. coli iJR904 (bioasp/meneco-pp), a genome-scale metabolic model of an organism or community that the file does not name. It holds 140 reactions.
The model file names no subsystems; reactions are grouped by the subsystem or pathway that their identifiers have in BiGG, VMH, KEGG or MetaCyc, so a group may be only a fragment of its pathway.

1. 4-amino-4-deoxychorismate synthase, EC 2.6.1.85
   Chorismate + gln-L => glu-L + 4-amino-4-deoxychorismate  (cytosol)

2. 4-aminobenzoate synthase, EC 4.1.3.38
   4-amino-4-deoxychorismate => Pyruvate + H+ + 4-Aminobenzoate  (cytosol)

3. Dihydropteroate synthase, EC 2.5.1.15
   4-Aminobenzoate + 6-hydroxymethyl-dihydropterin pyrophosphate => Diphosphate + Dihydropteroate  (cytosol)

4. Dihydrofolate synthase, EC 6.3.2.12, 6.3.2.17
   ATP C10H12N5O13P3 + Dihydropteroate + glu-L => ADP C10H12N5O10P2 + H+ + 7,8-Dihydrofolate + Phosphate  (cytosol)

5. Dihydrofolate reductase, EC 1.5.1.3
   7,8-Dihydrofolate + H+ + NADPH <=> NADP+ + 5,6,7,8-Tetrahydrofolate  (cytosol)

6. 1-deoxy-D-xylulose 5-phosphate synthase, EC 2.2.1.7
   Glyceraldehyde 3-phosphate + H+ + Pyruvate => CO2 + 1-deoxy-D-xylulose 5-phosphate  (cytosol)

7. 1-deoxy-D-xylulose reductoisomerase, EC 1.1.1.267
   1-deoxy-D-xylulose 5-phosphate + H+ + NADPH => NADP+ + 2-C-methyl-D-erythritol 4-phosphate  (cytosol)

8. 2-C-methyl-D-erythritol 4-phosphate cytidylyltransferase, EC 2.7.7.60
   2-C-methyl-D-erythritol 4-phosphate + CTP C9H12N3O14P3 + H+ => 4-(cytidine 5'-diphospho)-2-C-methyl-D-erythritol + Diphosphate  (cytosol)

9. Pyridoxine 5'-phosphate synthase
   1-deoxy-D-xylulose 5-phosphate + NAD+ + O-Phospho-4-hydroxy-L-threonine => CO2 + H+ + 2 H2O + Phosphate + Pyridoxine 5'-phosphate + NADH  (cytosol)

10. Pyridoxine 5'-phosphate oxidase (anaerboic
   NAD+ + Pyridoxine 5'-phosphate => H+ + Pyridoxal 5'-phosphate + NADH  (cytosol)

11. D-alanine transaminase
   ala-D + Pyridoxal 5'-phosphate => Pyruvate + Pyridoxamine 5'-phosphate  (cytosol)

12. Hypothetical enyme, EC 3.1.3.74
   H2O + Pyridoxamine 5'-phosphate => Pyridoxamine + Phosphate  (cytosol)

13. Pyridoxamine kinase, EC 2.7.1.35
   ATP C10H12N5O13P3 + Pyridoxamine => Pyridoxamine 5'-phosphate + ADP C10H12N5O10P2 + H+  (cytosol)

14. Pyridoxamine 5'-phosphate oxidase, EC 1.4.3.5
   H2O + O2 + Pyridoxamine 5'-phosphate => Hydrogen peroxide + Pyridoxal 5'-phosphate + Ammonium  (cytosol)

15. Alanine transaminase
   ala-L + Pyridoxal 5'-phosphate => Pyruvate + Pyridoxamine 5'-phosphate  (cytosol)

16. Pyridoxine 5'-phosphate oxidase, EC 1.4.3.5
   O2 + Pyridoxine 5'-phosphate => Hydrogen peroxide + Pyridoxal 5'-phosphate  (cytosol)

17. Pyridoxine 5-phosphate phosphatase, EC 3.1.3.74
   H2O + Pyridoxine 5'-phosphate => Pyridoxine + Phosphate  (cytosol)

18. Pyridoxine kinase, EC 2.7.1.35
   ATP C10H12N5O13P3 + Pyridoxine => ADP C10H12N5O10P2 + H+ + Pyridoxine 5'-phosphate  (cytosol)

19. Thiazole phosphate synthesis
   ATP C10H12N5O13P3 + cys-L + 1-deoxy-D-xylulose 5-phosphate + tyr-L => H+ + 4-Hydroxy-benzyl alcohol + AMP C10H12N5O7P + 4-Methyl-5-(2-phosphoethyl)-thiazole + CO2 + ala-L + H2O + Diphosphate  (cytosol)

20. Thiamine-phosphate diphosphorylase, EC 2.5.1.3
   2-Methyl-4-amino-5-hydroxymethylpyrimidine diphosphate + 4-Methyl-5-(2-phosphoethyl)-thiazole + H+ => Thiamin monophosphate + Diphosphate  (cytosol)

21. Thiamine-phosphate kinase, EC 2.7.4.16
   ATP C10H12N5O13P3 + Thiamin monophosphate => ADP C10H12N5O10P2 + Thiamine diphosphate  (cytosol)

22. 2-oxoglutarate decarboxylase, EC 4.1.1.71
   2-Oxoglutarate + H+ + Thiamine diphosphate => CO2 + Succinate semialdehyde-thiamin diphosphate anion  (cytosol)

23. 2-succinyl-6-hydroxy-2,4-cyclohexadiene 1-carboxylate synthase
   Isochorismate + Succinate semialdehyde-thiamin diphosphate anion => Pyruvate + Thiamine diphosphate + 2-Succinyl-6-hydroxy-2,4-cyclohexadiene-1-carboxylate  (cytosol)

24. O-succinylbenzoate-CoA synthase, EC 4.2.1.113
   2-Succinyl-6-hydroxy-2,4-cyclohexadiene-1-carboxylate => O-Succinylbenzoate + H2O  (cytosol)

25. O-succinylbenzoate-CoA ligase, EC 6.2.1.26
   ATP C10H12N5O13P3 + CoA + O-Succinylbenzoate => O-Succinylbenzoyl-CoA + Diphosphate + AMP C10H12N5O7P  (cytosol)

26. Naphthoate synthase, EC 4.1.3.36
   O-Succinylbenzoyl-CoA => 1,4-Dihydroxy-2-naphthoate + CoA  (cytosol)

27. 1,4-dihydroxy-2-naphthoate octaprenyltransferase, EC 2.5.1.74
   1,4-Dihydroxy-2-naphthoate + H+ + All-trans-Octaprenyl diphosphate => CO2 + 2-Demethylmenaquinol 8 + Diphosphate  (cytosol)

28. Thiamin pyrophosphatase, EC 3.6.1, 3.6.1.-, 3.6.1.15
   H2O + Thiamine diphosphate => H+ + Thiamin monophosphate + Phosphate  (cytosol)

29. 8-amino-7-oxononanoate synthase, EC 2.3.1.47
   ala-L + H+ + Pimeloyl-CoA <=> CO2 + CoA + 8-Amino-7-oxononanoate  (cytosol)

30. Adenosylmethionine-8-amino-7-oxononanoate transaminase, EC 2.6.1.62
   8-Amino-7-oxononanoate + S-Adenosyl-L-methionine <=> 7,8-Diaminononanoate + S-Adenosyl-4-methylthio-2-oxobutanoate  (cytosol)

31. Dethiobiotin synthase, EC 6.3.3.3
   ATP C10H12N5O13P3 + CO2 + 7,8-Diaminononanoate => ADP C10H12N5O10P2 + 3 H+ + Phosphate + Dethiobiotin  (cytosol)

32. Biotin synthase, EC 2.8.1.6
   S-Adenosyl-L-methionine + Dethiobiotin + Sulfur => H+ + Biotin + dad-5 + met-L  (cytosol)

33. 5'-deoxyadenosine nuclosidase
   dad-5 + H2O => 5'-deoxyribose + Adenine  (cytosol)

34. Glutamyl-tRNA synthetase, EC 6.1.1, 6.1.1.17, 6.1.1.24
   ATP C10H12N5O13P3 + glu-L + TRNA (Glu) => Diphosphate + AMP C10H12N5O7P + L-Glutamyl-tRNA(Glu)  (cytosol)

35. O-Phospho-4-hydroxy-L-threonine:2-oxoglutarate aminotransferase, EC 2.6.1.52
   glu-L + 2-Oxo-3-hydroxy-4-phosphobutanoate <=> 2-Oxoglutarate + O-Phospho-4-hydroxy-L-threonine  (cytosol)

36. 4-Hydroxy-L-threonine synthase, EC 4.2.3, 4.2.3.1
   H2O + O-Phospho-4-hydroxy-L-threonine => 4-Hydroxy-L-threonine + Phosphate  (cytosol)

37. Aspartate 1-decarboxylase, EC 4.1.1.11, 4.1.1.15
   asp-L + H+ => CO2 + ala-B  (cytosol)

38. Pantothenate synthase, EC 6.3.2.1
   ala-B + ATP C10H12N5O13P3 + (R)-Pantoate => H+ + Diphosphate + AMP C10H12N5O7P + (R)-Pantothenate  (cytosol)

39. Pantothenate kinase, EC 2.7.1.33
   ATP C10H12N5O13P3 + (R)-Pantothenate => ADP C10H12N5O10P2 + H+ + D-4'-Phosphopantothenate  (cytosol)

40. Phosphopantothenate-cysteine ligase, EC 6.3.2.5
   D-4'-Phosphopantothenate + CTP C9H12N3O14P3 + cys-L => H+ + N-((R)-4-Phosphopantothenoyl)-L-cysteine + Diphosphate + CMP C9H12N3O8P  (cytosol)

41. Phosphopantothenoylcysteine decarboxylase, EC 4.1.1.36
   N-((R)-4-Phosphopantothenoyl)-L-cysteine + H+ => CO2 + Pantetheine 4'-phosphate  (cytosol)

42. Pantetheine-phosphate adenylyltransferase, EC 2.7.7.3
   ATP C10H12N5O13P3 + H+ + Pantetheine 4'-phosphate => Dephospho-CoA + Diphosphate  (cytosol)

43. Triphosphoribosyl-dephospho-CoA synthase, EC 2.4.2.52
   ATP C10H12N5O13P3 + Dephospho-CoA => 2'-(5''-triphosphoribosyl)-3'-dephospho-CoA + Adenine  (cytosol)

44. L-aspartate oxidase
   asp-L + Ubiquinone-8 => H+ + Iminoaspartate + Ubiquinol-8  (cytosol)

45. Quinolinate synthase, EC 2.5.1.72
   Dihydroxyacetone phosphate + Iminoaspartate => 2 H2O + Quinolinate + Phosphate  (cytosol)

46. Nicotinate-nucleotide diphosphorylase (carboxylating), EC 2.4.2.19
   2 H+ + 5-Phospho-alpha-D-ribose 1-diphosphate + Quinolinate => CO2 + Diphosphate + Nicotinate D-ribonucleotide  (cytosol)

47. L-aspartate oxidase
   asp-L + Menaquinone 8 => H+ + Menaquinol 8 + Iminoaspartate  (cytosol)

48. L-aspartate oxidase, EC 1.5.99
   asp-L + Fumarate => Succinate + H+ + Iminoaspartate  (cytosol)

49. L-aspartate oxidase, EC 1.4.3.16
   asp-L + O2 => H+ + Hydrogen peroxide + Iminoaspartate  (cytosol)

50. Biotin sulfoxide reductase
   D-biotin d-sulfoxide + H+ + NADH => H2O + Biotin + NAD+  (cytosol)

51. Biotin sulfoxide reductase, EC 1.-.-.-
   D-biotin d-sulfoxide + H+ + NADPH => NADP+ + H2O + Biotin  (cytosol)

52. Cobinamide adenyltransferase, EC 2.5.1.17
   ATP C10H12N5O13P3 + Cobinamide + H+ <=> Adenosyl cobinamide + Inorganic triphosphate  (cytosol)

53. Adenosyl cobinamide kinase, EC 2.7.1.156
   Adenosyl cobinamide + ATP C10H12N5O13P3 => ADP C10H12N5O10P2 + H+ + Adenosyl cobinamide phosphate  (cytosol)

54. Adenosyl cobinamide phosphate guanyltransferase, EC 2.7.7.62
   Adenosyl cobinamide phosphate + GTP C10H12N5O14P3 + H+ => Adenosine-GDP-cobinamide + Diphosphate  (cytosol)

55. Adenosylcobalamin 5'-phosphate synthase, EC 2.7.8.26
   Adenosine-GDP-cobinamide + N1-(alpha-D-ribosyl)-5,6-dimethylbenzimidazole => H+ + GMP C10H12N5O8P + Adenosylcobalamin  (cytosol)

56. Cob(I)alamin adenosyltransferase, EC 2.5.1.17
   ATP C10H12N5O13P3 + Cob(I)alamin + H+ <=> Adenosylcobalamin + Inorganic triphosphate  (cytosol)

57. Chorismate pyruvate lyase, EC 4.1.3.40
   Chorismate => Pyruvate + 4-Hydroxybenzoate  (cytosol)

58. Hydroxybenzoate octaprenyltransferase, EC 2.5.1.39
   4-Hydroxybenzoate + All-trans-Octaprenyl diphosphate => 3-Octaprenyl-4-hydroxybenzoate + Diphosphate  (cytosol)

59. Octaprenyl-hydroxybenzoate decarboxylase, EC 4.1.1.98
   3-Octaprenyl-4-hydroxybenzoate + H+ => CO2 + 2-Octaprenylphenol  (cytosol)

60. 2-Octaprenylphenol hydroxylase
   2-Octaprenylphenol + 0.5 O2 => 2-Octaprenyl-6-hydroxyphenol  (cytosol)

61. 2-octaprenyl-6-hydroxyphenol methylase, EC 2.1.1.222
   2-Octaprenyl-6-hydroxyphenol + S-Adenosyl-L-methionine => H+ + 2-Octaprenyl-6-methoxyphenol + S-Adenosyl-L-homocysteine  (cytosol)

62. 2-octaprenyl-6-methoxyphenol hydroxylase
   2-Octaprenyl-6-methoxyphenol + 0.5 O2 => 2-Octaprenyl-6-methoxy-1,4-benzoquinol  (cytosol)

63. 2-Octaprenyl-6-methoxy-benzoquinol methylase, EC 2.1.1.201
   2-Octaprenyl-6-methoxy-1,4-benzoquinol + S-Adenosyl-L-methionine => H+ + 2-Octaprenyl-3-methyl-6-methoxy- 1,4-benzoquinol + S-Adenosyl-L-homocysteine  (cytosol)

64. 2-Octaprenyl-3-methyl-6-methoxy-1,4-benzoquinol hydroxylase
   2-Octaprenyl-3-methyl-6-methoxy- 1,4-benzoquinol + 0.5 O2 => 2-Octaprenyl-3-methyl-5-hydroxy-6-methoxy-1,4-benzoquinol  (cytosol)

65. 3-Dimethylubiquinonol 3-methyltransferase, EC 2.1.1.64
   2-Octaprenyl-3-methyl-5-hydroxy-6-methoxy-1,4-benzoquinol + S-Adenosyl-L-methionine => H+ + Ubiquinol-8 + S-Adenosyl-L-homocysteine  (cytosol)

66. 2-Octaprenyl-3-methyl-6-methoxy-1,4-benzoquinol hydroxylase (anaerobic)
   2-Octaprenyl-3-methyl-6-methoxy- 1,4-benzoquinol + 2 ATP C10H12N5O13P3 + 3 H2O + NAD+ => 2 ADP C10H12N5O10P2 + 3 H+ + 2-Octaprenyl-3-methyl-5-hydroxy-6-methoxy-1,4-benzoquinol + 2 Phosphate + NADH  (cytosol)

67. 2-octaprenyl-6-methoxyphenol hydroxylase (anaerobic)
   2-Octaprenyl-6-methoxyphenol + 2 ATP C10H12N5O13P3 + 3 H2O + NAD+ => 2 ADP C10H12N5O10P2 + 3 H+ + 2-Octaprenyl-6-methoxy-1,4-benzoquinol + 2 Phosphate + NADH  (cytosol)

68. 2-Octaprenylphenol hydroxylase (anaerobic)
   2-Octaprenylphenol + 2 ATP C10H12N5O13P3 + 3 H2O + NAD+ => 2 ADP C10H12N5O10P2 + 3 H+ + 2 Phosphate + 2-Octaprenyl-6-hydroxyphenol + NADH  (cytosol)

69. 3,4-Dihydroxy-2-butanone-4-phosphate synthase, EC 4.1.99.12
   ru5p-D => H+ + 3,4-dihydroxy-2-butanone 4-phosphate + Formate  (cytosol)

70. Riboflavin synthase, EC 2.5.1.78, 2.5.1.9
   4-(1-D-Ribitylamino)-5-aminouracil + 3,4-dihydroxy-2-butanone 4-phosphate => 6,7-Dimethyl-8-(1-D-ribityl)lumazine + 2 H2O + Phosphate  (cytosol)

71. Riboflavin synthase, EC 2.5.1.9
   2 6,7-Dimethyl-8-(1-D-ribityl)lumazine => 4-(1-D-Ribitylamino)-5-aminouracil + Riboflavin C17H20N4O6  (cytosol)

72. Flavin reductase, EC 1.5.1.30, 1.5.1.41
   H+ + NADPH + Riboflavin C17H20N4O6 => NADP+ + Reduced riboflavin  (cytosol)

73. Flavin reductase (NAD), EC 1.5.1.36, 1.5.1.41
   H+ + NADH + Riboflavin C17H20N4O6 => Reduced riboflavin + NAD+  (cytosol)

74. Riboflavin kinase, EC 2.7.1.26
   ATP C10H12N5O13P3 + Riboflavin C17H20N4O6 => ADP C10H12N5O10P2 + H+ + FMN C17H19N4O9P  (cytosol)

75. FMN adenylyltransferase, EC 2.7.7.2
   ATP C10H12N5O13P3 + FMN C17H19N4O9P + H+ => Diphosphate + FAD  (cytosol)

76. FMN reductase, EC 1.5.1.-, 1.5.1.36, 1.5.1.39
   FMN C17H19N4O9P + H+ + NADH => Reduced FMN + NAD+  (cytosol)

77. FMN reductase, EC 1.5.1.-, 1.5.1.38, 1.5.1.39
   FMN C17H19N4O9P + H+ + NADPH => NADP+ + Reduced FMN  (cytosol)

78. 2,3-dihydroxybenzoylserine hydrolase
   2,3-dihydroxybenzoylserine + H2O => 2,3-Dihydroxybenzoate + ser-L  (cytosol)

79. 2,3-dihydro-2,3-dihydroxybenzoate dehydrogenase, EC 1.3.1.28
   2,3-Dihydro-2,3-dihydroxybenzoate + NAD+ <=> H+ + 2,3-Dihydroxybenzoate + NADH  (cytosol)

80. 2,3-dihydroxybenzoate adenylate synthase, EC 2.7.7.58
   2,3-Dihydroxybenzoate + ATP C10H12N5O13P3 + H+ => Diphosphate + (2,3-Dihydroxybenzoyl)adenylate  (cytosol)

81. Enterochelin synthase
   3 (2,3-Dihydroxybenzoyl)adenylate + 3 L-seryl-AMP => 9 H+ + Enterochelin + 6 AMP C10H12N5O7P  (cytosol)

82. (L-seryl)adenylate synthase
   ATP C10H12N5O13P3 + H+ + ser-L <=> L-seryl-AMP + Diphosphate  (cytosol)

83. Diaminohydroxyphosphoribosylaminopryrimidine deaminase (25drapp), EC 3.5.4.26
   2,5-Diamino-6-(ribosylamino)-4-(3H)-pyrimidinone 5'-phosphate + H2O + H+ => 5-Amino-6-(5'-phosphoribosylamino)uracil + Ammonium  (cytosol)

84. 2-dehydropantoate 2-reductase, EC 1.1.1.169
   2-Dehydropantoate + H+ + NADPH => NADP+ + (R)-Pantoate  (cytosol)

85. 1-Deoxy-D-xylulose kinase, EC 2.7.1
   ATP C10H12N5O13P3 + 1-deoxy-D-xylulose => ADP C10H12N5O10P2 + H+ + 1-deoxy-D-xylulose 5-phosphate  (cytosol)

86. Erythrose 4-phosphate dehydrogenase, EC 1.2.1.72
   D-Erythrose 4-phosphate + H2O + NAD+ <=> 2 H+ + 4-Phospho-D-erythronate + NADH  (cytosol)

87. FAD reductase, EC 1.5.1.36, 1.5.1.37, 1.5.1.45
   FAD + H+ + NADH => FADH2 + NAD+  (cytosol)

88. FAD reductase, EC 1.5.1.30, 1.5.1.45
   FAD + H+ + NADPH => NADP+ + FADH2  (cytosol)

89. Fe(III) reduction
   FADH2 + 2 Iron (Fe3+) => 2 H+ + 2 Fe2+ + FAD  (cytosol)

90. Ferrochelatase, EC 4.99.1.1
   Fe2+ + Protoporphyrin => 2 H+ + Protoheme C34H30FeN4O4  (cytosol)

91. Heme O synthase, EC 2.5.1.-
   Farnesyl diphosphate + H2O + Protoheme C34H30FeN4O4 => Diphosphate + Heme O C49H56FeN4O5  (cytosol)

92. Sirohydrochlorin ferrochelatase, EC 4.99.1.4
   Fe2+ + Sirohydrochlorin => 3 H+ + Siroheme C42H36FeN4O16  (cytosol)

93. Glutamate-1-semialdehyde aminotransferase, EC 5.4.3.8
   L-Glutamate 1-semialdehyde <=> 5-Amino-4-oxopentanoate  (cytosol)

94. Porphobilinogen synthase, EC 4.2.1.24
   2 5-Amino-4-oxopentanoate => H+ + 2 H2O + Porphobilinogen  (cytosol)

95. GDP diphosphokinase, EC 2.7.6.5
   ATP C10H12N5O13P3 + GDP C10H12N5O11P2 => Guanosine 3',5'-bis(diphosphate) + H+ + AMP C10H12N5O7P  (cytosol)

96. Glutathione oxidoreductase, EC 1.8.1.7
   Oxidized glutathione + H+ + NADPH <=> 2 Reduced glutathione + NADP+  (cytosol)

97. Formaldehyde glutathione ligase (spontaneous), EC 4.4.1.22
   Formaldehyde + Reduced glutathione <=> Hydroxymethylglutathione  (cytosol)

98. Formaldehyde dehydrogenase, EC 1.1.1, 1.1.1.284
   Hydroxymethylglutathione + NAD+ <=> H+ + S-Formylglutathione + NADH  (cytosol)

99. S-Formylglutathione hydralase, EC 3.1.2.12
   S-Formylglutathione + H2O => Reduced glutathione + H+ + Formate  (cytosol)

100. Glutathione hydralase (periplasmic), EC 3.4.19, 3.4.19.13
   Reduced glutathione + H2O => glu-L + Cys Gly C5H10N2O3S  (periplasm)

101. Glutathione synthetase, EC 6.3.2.3
   ATP C10H12N5O13P3 + Gamma-L-Glutamyl-L-cysteine + Glycine => Reduced glutathione + ADP C10H12N5O10P2 + H+ + Phosphate  (cytosol)

102. GTP cyclohydrolase I, EC 3.5.4.16
   GTP C10H12N5O14P3 + H2O => 2-Amino-4-hydroxy-6-(erythro-1,2,3-trihydroxypropyl)dihydropteridine triphosphate + H+ + Formate  (cytosol)

103. Dihydroneopterin triphosphate 2'-epimerase, EC 5.1.99.
   2-Amino-4-hydroxy-6-(erythro-1,2,3-trihydroxypropyl)dihydropteridine triphosphate <=> Dihydromonapterin-triphosphate  (cytosol)

104. Dihydroneopterin triphosphate pyrophosphatase, EC 3.6.1.67
   2-Amino-4-hydroxy-6-(erythro-1,2,3-trihydroxypropyl)dihydropteridine triphosphate + H2O => Dihydroneopterin monophosphate + H+ + Diphosphate  (cytosol)

105. Dihydroneopterin monophosphate dephosphorylase, EC 3.6.1, 3.6.1.-
   Dihydroneopterin monophosphate + H2O => Phosphate + Dihydroneopterin  (cytosol)

106. GTP diphosphokinase, EC 2.7.6.5
   ATP C10H12N5O13P3 + GTP C10H12N5O14P3 => H+ + AMP C10H12N5O7P + Guanosine 3'-diphosphate 5'-triphosphate  (cytosol)

107. Guanosine-5'-triphosphate,3'-diphosphate diphosphatase, EC 3.6.1.11, 3.6.1.40
   Guanosine 3'-diphosphate 5'-triphosphate + H2O => Guanosine 3',5'-bis(diphosphate) + H+ + Phosphate  (cytosol)

108. Hydroxymethylpyrimidine kinase (ATP), EC 2.7.1.49
   4-Amino-5-hydroxymethyl-2-methylpyrimidine + ATP C10H12N5O13P3 => ADP C10H12N5O10P2 + H+ + 4-Amino-2-methyl-5-phosphomethylpyrimidine  (cytosol)

109. Phosphomethylpyrimidine kinase, EC 2.7.4.7
   4-Amino-2-methyl-5-phosphomethylpyrimidine + ATP C10H12N5O13P3 => ADP C10H12N5O10P2 + 2-Methyl-4-amino-5-hydroxymethylpyrimidine diphosphate  (cytosol)

110. 2-Methyl-4-amino-5-hydroxymethylpyrimidine diphosphatase
   2-Methyl-4-amino-5-hydroxymethylpyrimidine diphosphate + H2O => H+ + 4-Amino-2-methyl-5-phosphomethylpyrimidine + Phosphate  (cytosol)

111. 6-hydroxymethyl-dihydropterin pyrophosphokinase, EC 2.7.6.3
   6-hydroxymethyl dihydropterin + ATP C10H12N5O13P3 => H+ + AMP C10H12N5O7P + 6-hydroxymethyl-dihydropterin pyrophosphate  (cytosol)

112. Isochorismate synthase, EC 5.4.4.2
   Chorismate <=> Isochorismate  (cytosol)

113. Isochorismatase, EC 3.3.2.1
   H2O + Isochorismate => Pyruvate + 2,3-Dihydro-2,3-dihydroxybenzoate  (cytosol)

114. 2-C-methyl-D-erythritol 2,4-cyclodiphosphate synthase, EC 4.6.1.12
   2-phospho-4-(cytidine 5'-diphospho)-2-C-methyl-D-erythritol => CMP C9H12N3O8P + 2-C-methyl-D-erythritol 2,4-cyclodiphosphate  (cytosol)

115. 2C-methyl-D-erythritol 2,4 cyclodiphosphate dehydratase
   2-C-methyl-D-erythritol 2,4-cyclodiphosphate + NADH => H2O + 1-hydroxy-2-methyl-2-(E)-butenyl 4-diphosphate + NAD+  (cytosol)

116. 1-hydroxy-2-methyl-2-(E)-butenyl 4-diphosphate reductase (dmpp), EC 1.17.1.2
   1-hydroxy-2-methyl-2-(E)-butenyl 4-diphosphate + H+ + NADH => Dimethylallyl diphosphate + H2O + NAD+  (cytosol)

117. Dimethylallyltranstransferase, EC 2.5.1.1
   Dimethylallyl diphosphate + Isopentenyl diphosphate => Diphosphate + Geranyl diphosphate  (cytosol)

118. Geranyltranstransferase, EC 2.5.1.10
   Geranyl diphosphate + Isopentenyl diphosphate => Farnesyl diphosphate + Diphosphate  (cytosol)

119. Octaprenyl pyrophosphate synthase, EC 2.5.1.90
   Farnesyl diphosphate + 5 Isopentenyl diphosphate => All-trans-Octaprenyl diphosphate + 5 Diphosphate  (cytosol)

120. Undecaprenyl diphosphate synthase, EC 2.5.1, 2.5.1.31, 2.5.1.
   Farnesyl diphosphate + 8 Isopentenyl diphosphate => Undecaprenyl diphosphate + 8 Diphosphate  (cytosol)

121. Isopentenyl-diphosphate D-isomerase, EC 5.3.3.2
   Isopentenyl diphosphate <=> Dimethylallyl diphosphate  (cytosol)

122. 1-hydroxy-2-methyl-2-(E)-butenyl 4-diphosphate reductase (ipdp), EC 1.17.1.2
   1-hydroxy-2-methyl-2-(E)-butenyl 4-diphosphate + H+ + NADH => H2O + Isopentenyl diphosphate + NAD+  (cytosol)

123. NAD diphosphatase, EC 3.6.1.22, 3.6.1.9
   H2O + NAD+ => NMN C11H14N2O8P + 2 H+ + AMP C10H12N5O7P  (cytosol)

124. Nicotinamide-nucleotide adenylyltransferase, EC 2.7.7.1, 2.7.7.18
   ATP C10H12N5O13P3 + H+ + NMN C11H14N2O8P => Diphosphate + NAD+  (cytosol)

125. Nicotinamide-nucleotide amidase, EC 3.5.1.42
   H2O + NMN C11H14N2O8P => Ammonium + Nicotinate D-ribonucleotide  (cytosol)

126. NMN nucleosidase, EC 3.2.2.14
   H2O + NMN C11H14N2O8P => H+ + Alpha-D-Ribose 5-phosphate + Nicotinamide  (cytosol)

127. Nicotinamidase, EC 3.5.1.19
   H2O + Nicotinamide => Nicotinate + Ammonium  (cytosol)

128. NAD kinase, EC 2.7.1.23
   ATP C10H12N5O13P3 + NAD+ => ADP C10H12N5O10P2 + NADP+ + H+  (cytosol)

129. NAD nucleosidase, EC 3.2.2.5, 3.2.2.6, 3.5.1.-
   H2O + NAD+ => H+ + Nicotinamide + ADPribose C15H21N5O14P2  (cytosol)

130. NADP phosphatase, EC 3.1.3.-, 3.1.3.1, 3.1.3.2
   H2O + NADP+ => Phosphate + NAD+  (cytosol)

131. NAD synthase (nh3), EC 6.3.1.5, 6.3.5.1
   ATP C10H12N5O13P3 + Deamino-NAD+ + Ammonium => H+ + Diphosphate + NAD+ + AMP C10H12N5O7P  (cytosol)

132. Pyrimidine phosphatase, EC 3.1.3.-, 3.1.3.104
   5-Amino-6-(5'-phosphoribitylamino)uracil + H2O => 4-(1-D-Ribitylamino)-5-aminouracil + Phosphate  (cytosol)

133. Pyridoxal kinase, EC 2.7.1.35
   ATP C10H12N5O13P3 + Pyridoxal => ADP C10H12N5O10P2 + H+ + Pyridoxal 5'-phosphate  (cytosol)

134. Uroporphyrinogen-III synthase, EC 4.2.1.75
   Hydroxymethylbilane => Uroporphyrinogen III + H2O  (cytosol)

135. Uroporphyrinogen methyltransferase, EC 2.1.1.107
   2 S-Adenosyl-L-methionine + Uroporphyrinogen III => H+ + Dihydrosirohydrochlorin + 2 S-Adenosyl-L-homocysteine  (cytosol)

136. Sirohydrochlorin dehydrogenase (NAD), EC 1.3.1.76
   Dihydrosirohydrochlorin + NAD+ => H+ + Sirohydrochlorin + NADH  (cytosol)

137. Uroporphyrinogen decarboxylase (uroporphyrinogen III), EC 4.1.1.37
   4 H+ + Uroporphyrinogen III => Coproporphyrinogen III + 4 CO2  (cytosol)

138. Oxygen Independent coproporphyrinogen-III oxidase, EC 1.3.98.3, 1.3.99.22
   2 S-Adenosyl-L-methionine + Coproporphyrinogen III => 2 CO2 + 2 dad-5 + Protoporphyrinogen IX + 2 met-L  (cytosol)

139. Protoporphyrinogen oxidase (aerobic), EC 1.3.3.4
   1.5 O2 + Protoporphyrinogen IX => 3 H2O + Protoporphyrin  (cytosol)

140. Protoporphyrinogen oxidase (anaerobic), EC 1.3.3.4
   3 Fumarate + Protoporphyrinogen IX => 3 Succinate + Protoporphyrin  (cytosol)